One subsystem of Model Exported from COBRA Toolbox (emilpaulitz/PCM), a genome-scale metabolic model of an organism or community that the file does not name: 4 reactions.

1. L-asparagine amidohydrolase, EC 3.5.1.1, 3.5.1.38, 3.5.5.4
   H2O, water + L-Asparagine + 0.44804 prot_standard => Aspartate + Ammonia  (chloroplast)
   Note: Evidence and GPR from Uniprot or BRENDA

2. L-asparagine hydro-lyase (3-cyanoalanine-forming), EC 3.5.5.4, 4.2.1.65
   H2O, water + 3-Cyano-L-alanine + 0.44804 prot_standard => L-Asparagine  (chloroplast)
   Note: Evidence and GPR from Uniprot or BRENDA

3. L-cysteine hydrogen-sulfide-lyase (adding HCN), EC 4.4.1.9
   Cysteine + Hydrogen cyanide + 0.44804 prot_standard => H+, proton + 3-Cyano-L-alanine + Hydrosulfide  (chloroplast)
   Note: Evidence and GPR from Uniprot or BRENDA

4. L-cysteine hydrogen-sulfide-lyase (adding HCN) (reversible), EC 4.4.1.9
   H+, proton + 3-Cyano-L-alanine + Hydrosulfide + 0.44804 prot_standard => Cysteine + Hydrogen cyanide  (chloroplast)
   Note: Evidence and GPR from Uniprot or BRENDA

Subsystem: Cyanoamino acid metabolism